Cardiolipin Biosynthesis CL(i-15:0/i-17:0/i-17:0/20:0) (PW478037)

Organism: Homo sapiens
Category: Metabolic

Summary
Cardiolipin (CL) is an important component of the inner mitochondrial membrane where it constitutes about 20% of the total lipid composition. It is essential for the optimal function of numerous enzymes that are involved in mitochondrial energy metabolism (Wikipedia). Cardiolipin biosynthesis occurs mainly in the mitochondria, but there also exists an alternative synthesis route for CDP-diacylglycerol that takes place in the endoplasmic reticulum. This second route may supplement this pathway. All membrane-localized enzymes are coloured dark green in the image. First, dihydroxyacetone phosphate (or glycerone phosphate) from glycolysis is used by the cytosolic enzyme glycerol-3-phosphate dehydrogenase [NAD(+)] to synthesize sn-glycerol 3-phosphate. Second, the mitochondrial outer membrane enzyme glycerol-3-phosphate acyltransferase esterifies an acyl-group to the sn-1 position of sn-glycerol 3-phosphate to form 1-acyl-sn-glycerol 3-phosphate (lysophosphatidic acid or LPA). Third, the enzyme 1-acyl-sn-glycerol-3-phosphate acyltransferase converts LPA into phosphatidic acid (PA or 1,2-diacyl-sn-glycerol 3-phosphate) by esterifying an acyl-group to the sn-2 position of the glycerol backbone. PA is then transferred to the inner mitochondrial membrane to continue cardiolipin synthesis. Fourth, magnesium-dependent phosphatidate cytidylyltransferase catalyzes the conversion of PA into CDP-diacylglycerol. Fifth, CDP-diacylglycerol--glycerol-3-phosphate 3-phosphatidyltransferase synthesizes phosphatidylglycerophosphate (PGP). Sixth, phosphatidylglycerophosphatase and protein-tyrosine phosphatase dephosphorylates PGP to form phosphatidylglycerol (PG). Last, cardiolipin synthase catalyzes the synthesis of cardiolipin by transferring a phosphatidyl group from a second CDP-diacylglycerol to PG. It requires a divalent metal cation cofactor.

Proteins
Glycerol-3-phosphate dehydrogenase [NAD(+)], cytoplasmic (GPD1, P21695); 1-Acyl-sn-glycerol-3-phosphate acyltransferase epsilon (AGPAT5, Q9NUQ2); Phosphatidate cytidylyltransferase 2 (CDS2, O95674); CDP-diacylglycerol--glycerol-3-phosphate 3-phosphatidyltransferase, mitochondrial (PGS1, Q32NB8); Phosphatidylglycerophosphatase and protein-tyrosine phosphatase 1 (PTPMT1, Q8WUK0); Cardiolipin synthase (CRLS1, Q9UJA2); Glycerol-3-phosphate acyltransferase

Genes in the diagram
GPAM

Metabolites
CDP-DG(i-15:0/i-17:0); Coenzyme A; Cytidine monophosphate; Cytidine triphosphate; Dihydroxyacetone phosphate; Glycerol 3-phosphate; Hydrogen Ion; Isoheptadecanoyl-CoA; Isopentadecanoyl-CoA; LysoPA(i-15:0/0:0); NAD; NADH; PA(i-15:0/i-17:0); PG(16:0/16:0); Phosphate; Pyrophosphate; Water

Reactions among these elements
1. Dihydroxyacetone phosphate + NADH => Glycerol 3-phosphate + NAD; catalysed by Glycerol-3-phosphate dehydrogenase [NAD(+)], cytoplasmic (GPD1)
2. Isopentadecanoyl-CoA + Glycerol 3-phosphate => Coenzyme A + LysoPA(i-15:0/0:0); catalysed by Glycerol-3-phosphate acyltransferase

References
PMID 16678169, PMID 21173190, PMID 22409430, PMID 16460752